A KEGG organism pathway
Organism: Endosymbiont of Acanthamoeba sp. UWC8 (Prokaryotes > Bacteria > Alphaproteobacteria > unclassified Holosporaceae)
Projected from a reference pathway through KEGG orthologs, so not all of it need apply to this organism.

Reactions:
- 3-Methyl-2-oxobutanoic acid => L-Valine. L-Valine + 2-Oxoglutarate <=> 3-Methyl-2-oxobutanoic acid + L-Glutamate (R01214, EC 2.6.1.42). Catalysed by branched-chain amino acid aminotransferase: I862_07075.
- (S)-3-Methyl-2-oxopentanoic acid => L-Isoleucine. L-Isoleucine + 2-Oxoglutarate <=> (S)-3-Methyl-2-oxopentanoic acid + L-Glutamate (R02199, EC 2.6.1.42). Catalysed by branched-chain amino acid aminotransferase: I862_07075.
- L-Leucine <=> 4-Methyl-2-oxopentanoate. L-Leucine + 2-Oxoglutarate <=> 4-Methyl-2-oxopentanoate + L-Glutamate (R01090, EC 2.6.1.42). Catalysed by branched-chain amino acid aminotransferase: I862_07075.

The pathway described above: Valine, leucine and isoleucine biosynthesis - Endosymbiont of Acanthamoeba sp. UWC8
KEGG pathway eaa00290
Class: Metabolism > Amino acid metabolism
